Aminosugar metabolism in Salmonella enterica subsp enterica serovar Bareilly str 06 0784
Subsystem of AGORA2 Salmonella enterica subsp enterica serovar Bareilly str 06 0784, a genome-scale metabolic model of Salmonella enterica subsp enterica serovar Bareilly str 06 0784, version 2.01. It holds 20 reactions and 31 genes.

reaction | equation | compartment | EC | gene rule | PMID
ACNML: N-Acetylneuraminate lyase | N-acetylneuraminate => N-acetyl-D-mannosamine + Pyruvate | cytosol | 4.1.3.3 | (WP_001029667.1 or B386_RS0115675) or (WP_001029667.1 or B386_RS0115675) | -
AMANK: N-Acetyl-D-Mannosamine Kinase | N-acetyl-D-mannosamine + ATP => N-acetyl-D-mannosamine 6-phosphate(2-) + ADP + H+ | cytosol | 2.7.1.60 | WP_000208982.1 or B386_RS0115690 | -
AMANAPEr: N-acetylmannosamine 6-phosphate epimerase | N-acetyl-D-mannosamine 6-phosphate(2-) <=> N-acetyl-D-glucosamine 6-phosphate(2-) | cytosol | 5.1.3.9 | B386_RS0115685 or WP_000054243.1 or B386_RS0119595 or WP_000054445.1 | -
ACGAMPM: Phosphoacetylglucosamine Mutase | N-acetyl-D-glucosamine 6-phosphate(2-) <=> N-Acetyl-D-glucosamine 1-phosphate | cytosol | 5.4.2.3 | WP_000816454.1 or B386_RS0100430 | -
UAGDP: UDP-N-Acetylglucosamine Diphosphorylase | N-Acetyl-D-glucosamine 1-phosphate + H+ + UTP => Diphosphate + UDP-N-acetyl-alpha-D-glucosamine(2-) | cytosol | 2.7.7.23 | 1212554.4.4252_5_4.peg | -
UAG2E: UDP-N-acetylglucosamine 2-epimerase | UDP-N-acetyl-alpha-D-glucosamine(2-) <=> UDP-N-acetyl-D-mannosamine | cytosol | 5.1.3.14 | WP_000866677.1 or B386_RS0117490 | -
UACMAMO: UDP-N-acetyl-D-mannosamine oxidoreductase | H2O + 2 NAD+ + UDP-N-acetyl-D-mannosamine => 3 H+ + 2 NADH + UDP-N-acetyl-D-mannosaminouronate | cytosol | 1.1.1.336 | B386_RS0117485 or WP_000011236.1 | -
UAG2EMA: UDP-N-acetyl-D-glucosamine 2-epimerase (Hydrolysis) | H2O + UDP-N-acetyl-alpha-D-glucosamine(2-) <=> N-acetyl-D-mannosamine + H+ + UDP | cytosol | 3.2.1.183, 5.1.3.14, 5.1.3.7 | B386_RS0117490 or WP_000866677.1 | -
AMAPH: N-Acetyl-D-mannosamine 6-phosphate hydrolase | N-acetyl-D-mannosamine + phosphate <=> N-acetyl-D-mannosamine 6-phosphate(2-) + H2O | cytosol | - | WP_000840112.1 | -
UAG4E: UDP-N-Acetylglucosamine 4-Epimerase | UDP-N-acetyl-alpha-D-glucosamine(2-) <=> UDP-N-acetyl-D-galactosamine(2-) | cytosol | 5.1.3.7 | B386_RS0118530 or (WP_001265465.1 or B386_RS0118530) | -
UAGAAT: UDP-N-acetylglucosamine acyltransferase | (R)-3-Hydroxytetradecanoyl-[acyl-carrier protein] + UDP-N-acetyl-alpha-D-glucosamine(2-) <=> acyl carrier protein + UDP-3-O-(3-hydroxytetradecanoyl)-N-acetylglucosamine | cytosol | 2.3.1.129 | B386_RS0105530 or WP_000565950.1 | -
UAGCVT_r: UDP-N-acetylglucosamine 1-carboxyvinyltransferase (EC 2.5.1.7) | Phosphoenolpyruvate + UDP-N-acetyl-alpha-D-glucosamine(2-) <=> phosphate + UDP-N-acetyl-3-O-(1-carboxyvinyl)-D-glucosamine | cytosol | 2.5.1.7 | B386_RS0115845 or WP_000357288.1 | -
AGDC: N-Acetylglucosamine-6-Phosphate Deacetylase | N-acetyl-D-glucosamine 6-phosphate(2-) + H2O => Acetate + D-Glucosamine 6-phosphate | cytosol | 3.5.1.25 | WP_000271186.1 or B386_RS0108490 | -
G6PDA: Glucosamine-6-Phosphate Deaminase | D-Glucosamine 6-phosphate + H2O => D-Fructose 6-phosphate + Ammonium | cytosol | 3.5.99.6 | WP_001237059.1 or B386_RS0108485 | -
GF6PTA: Glutamine-Fructose-6-Phosphate Transaminase | D-Fructose 6-phosphate + L-glutamine => D-Glucosamine 6-phosphate + L-glutamate | cytosol | 2.6.1.16 | 1212554.4.121.peg or 1212554.4.4253.peg | -
AHEXASE3: Hexosaminidase | N,N-diacetylchitobiose + H2O <=> 2 N-acetyl-D-glucosamine | cytosol | 3.2.1.52 | WP_000529340.1 | -
ACGAMK: N-Acetylglucosamine Kinase | N-acetyl-D-glucosamine + ATP => N-acetyl-D-glucosamine 6-phosphate(2-) + ADP + H+ | cytosol | 2.7.1.59 | - | -
CDPGHL: CDPglucose 4,6-hydro-lyase | CDPglucose => CDP-4-dehydro-6-deoxy-D-glucose + H2O | cytosol | 4.2.1.45 | B386_RS0118600 or WP_001115217.1 | -
G4E: UDPglucosamine 4-epimerase | UDP-glucosamine <=> UDP-galactosamine | cytosol | - | WP_001265465.1 or B386_RS0118530 | -
HEX10: Hexokinase (D-Glucosamine:ATP) | ATP + D-Glucosamine => ADP + D-Glucosamine 6-phosphate + H+ | cytosol | 2.7.1.1, 2.7.1.8 | - | -

Genes: WP_000816454.1, B386_RS0100430, WP_001029667.1, B386_RS0115675, WP_000271186.1, B386_RS0108490, WP_000529340.1, B386_RS0115685, WP_000054243.1, B386_RS0119595, WP_000054445.1, WP_000208982.1, B386_RS0115690, WP_000840112.1, B386_RS0118600, WP_001115217.1, WP_001265465.1, B386_RS0118530, WP_001237059.1, B386_RS0108485, 1212554.4.121.peg, 1212554.4.4253.peg, B386_RS0117485, WP_000011236.1, WP_000866677.1, B386_RS0117490, B386_RS0105530, WP_000565950.1, B386_RS0115845, WP_000357288.1, 1212554.4.4252_5_4.peg